Reactions with no subsystem in Filifactor alocis ATCC 35896 (part 2 of 2)
Subsystem of KBase model GCF_000163895.2, a genome-scale metabolic model of Filifactor alocis ATCC 35896. It holds 210 reactions and 150 genes.

97. 11-methyl-3-hydroxy-dodecanoyl-ACP hydro-lyase, EC 4.2.1.0
   11-methyl-3-hydroxy-dodecanoyl-ACP => H2O + 11-methyl-trans-dodec-2-enoyl-ACP  (cytosol)

98. 11-methyl-trans-dodec-2-enoyl-ACP:NADP+ oxidoreductase (A-specific), EC 1.3.1.0
   NADPH + H+ + 11-methyl-trans-dodec-2-enoyl-ACP => NADP + 11-methyl-dodecanoyl-ACP  (cytosol)

99. 11-methyl-dodecanoyl-ACP:malonyl-[acyl-carrier-protein] C-acyltransferase (decarboxylating), EC 2.3.1.0
   Malonyl-acyl-carrierprotein- + 11-methyl-dodecanoyl-ACP => CO2 + ACP + 13-methyl-3-oxo-tetra-decanoyl-ACP  (cytosol)
   Genes: fabF and HMPREF0389_RS06980

100. 13-methyl-3-oxo-tetra-decanoyl-ACP:NADP+ oxidoreductase, EC 1.1.1.0
   NADPH + H+ + 13-methyl-3-oxo-tetra-decanoyl-ACP <=> NADP + 13-methyl-3-hydroxy-tetra-decanoyl-ACP  (cytosol)
   Genes: HMPREF0389_RS06825 and fabG and ymfI

101. 13-methyl-3-hydroxy-tetra-decanoyl-ACP hydro-lyase, EC 4.2.1.0
   13-methyl-3-hydroxy-tetra-decanoyl-ACP => H2O + 13-methyl-trans-tetra-dec-2-enoyl-ACP  (cytosol)

102. 13-methyl-trans-tetra-dec-2-enoyl-ACP:NADP+ oxidoreductase (A-specific), EC 1.3.1.0
   NADPH + H+ + 13-methyl-trans-tetra-dec-2-enoyl-ACP => NADP + 13-methyl-tetra-decanoyl-ACP  (cytosol)

103. 13-methyl-tetra-decanoyl-ACP:malonyl-[acyl-carrier-protein] C-acyltransferase (decarboxylating), EC 2.3.1.0
   Malonyl-acyl-carrierprotein- + 13-methyl-tetra-decanoyl-ACP => CO2 + ACP + 15-methyl-3-oxo-hexa-decanoyl-ACP  (cytosol)
   Genes: HMPREF0389_RS06980 and fabF

104. 15-methyl-3-oxo-hexa-decanoyl-ACP:NADP+ oxidoreductase, EC 1.1.1.0
   NADPH + H+ + 15-methyl-3-oxo-hexa-decanoyl-ACP <=> NADP + 15-methyl-3-hydroxy-hexa-decanoyl-ACP  (cytosol)
   Genes: HMPREF0389_RS06825 and fabG and ymfI

105. 15-methyl-3-hydroxy-hexa-decanoyl-ACP hydro-lyase, EC 4.2.1.0
   15-methyl-3-hydroxy-hexa-decanoyl-ACP => H2O + 15-methyl-trans-hexa-dec-2-enoyl-ACP  (cytosol)

106. 15-methyl-trans-hexa-dec-2-enoyl-ACP:NADP+ oxidoreductase (A-specific), EC 1.3.1.0
   NADPH + H+ + 15-methyl-trans-hexa-dec-2-enoyl-ACP => NADP + 15-methyl-hexa-decanoyl-ACP  (cytosol)

107. 4-methyl-3-oxo-pentanoyl-ACP:NADP+ oxidoreductase, EC 1.1.1.0
   NADPH + H+ + 4-methyl-3-oxo-pentanoyl-ACP <=> NADP + 4-methyl-3-hydroxy-pentanoyl-ACP  (cytosol)
   Genes: HMPREF0389_RS06825 and fabG and ymfI

108. 4-methyl-3-oxo-hexanoyl-ACP:NADP+ oxidoreductase, EC 1.1.1.0
   NADPH + H+ + 4-methyl-3-oxo-hexanoyl-ACP <=> NADP + 4-methyl-3-hydroxy-hexanoyl-ACP  (cytosol)
   Genes: HMPREF0389_RS06825 and fabG and ymfI

109. 4-methyl-3-hydroxy-hexanoyl-ACP hydro-lyase, EC 4.2.1.0
   4-methyl-3-hydroxy-hexanoyl-ACP => H2O + 4-methyl-trans-hex-2-enoyl-ACP  (cytosol)

110. 4-methyl-trans-hex-2-enoyl-ACP:NADP+ oxidoreductase (A-specific), EC 1.3.1.0
   NADPH + H+ + 4-methyl-trans-hex-2-enoyl-ACP => NADP + 4-methyl-hexanoyl-ACP  (cytosol)

111. 4-methyl-hexanoyl-ACP:malonyl-[acyl-carrier-protein] C-acyltransferase (decarboxylating), EC 2.3.1.0
   Malonyl-acyl-carrierprotein- + 4-methyl-hexanoyl-ACP => CO2 + ACP + 6-methyl-3-oxo-octanoyl-ACP  (cytosol)
   Genes: fabF and HMPREF0389_RS06980

112. 6-methyl-3-oxo-octanoyl-ACP:NADP+ oxidoreductase, EC 1.1.1.0
   NADPH + H+ + 6-methyl-3-oxo-octanoyl-ACP <=> NADP + 6-methyl-3-hydroxy-octanoyl-ACP  (cytosol)
   Genes: HMPREF0389_RS06825 and fabG and ymfI

113. 6-methyl-3-hydroxy-octanoyl-ACP hydro-lyase, EC 4.2.1.0
   6-methyl-3-hydroxy-octanoyl-ACP => H2O + 6-methyl-trans-oct-2-enoyl-ACP  (cytosol)

114. 6-methyl-trans-oct-2-enoyl-ACP:NADP+ oxidoreductase (A-specific), EC 1.3.1.0
   NADPH + H+ + 6-methyl-trans-oct-2-enoyl-ACP => NADP + 6-methyl-octanoyl-ACP  (cytosol)

115. 6-methyl-octanoyl-ACP:malonyl-[acyl-carrier-protein] C-acyltransferase (decarboxylating), EC 2.3.1.0
   Malonyl-acyl-carrierprotein- + 6-methyl-octanoyl-ACP => CO2 + ACP + 8-methyl-3-oxo-decanoyl-ACP  (cytosol)
   Genes: HMPREF0389_RS06980 and fabF

116. 8-methyl-3-oxo-decanoyl-ACP:NADP+ oxidoreductase, EC 1.1.1.0
   NADPH + H+ + 8-methyl-3-oxo-decanoyl-ACP <=> NADP + 8-methyl-3-hydroxy-decanoyl-ACP  (cytosol)
   Genes: HMPREF0389_RS06825 and fabG and ymfI

117. 8-methyl-3-hydroxy-decanoyl-ACP hydro-lyase, EC 4.2.1.0
   8-methyl-3-hydroxy-decanoyl-ACP => H2O + 8-methyl-trans-dec-2-enoyl-ACP  (cytosol)

118. 8-methyl-trans-dec-2-enoyl-ACP:NADP+ oxidoreductase (A-specific), EC 1.3.1.0
   NADPH + H+ + 8-methyl-trans-dec-2-enoyl-ACP => NADP + 8-methyl-decanoyl-ACP  (cytosol)

119. 8-methyl-decanoyl-ACP:malonyl-[acyl-carrier-protein] C-acyltransferase (decarboxylating), EC 2.3.1.0
   Malonyl-acyl-carrierprotein- + 8-methyl-decanoyl-ACP => CO2 + ACP + 10-methyl-3-oxo-dodecanoyl-ACP  (cytosol)
   Genes: HMPREF0389_RS06980 and fabF

120. 10-methyl-3-oxo-dodecanoyl-ACP:NADP+ oxidoreductase, EC 1.1.1.0
   NADPH + H+ + 10-methyl-3-oxo-dodecanoyl-ACP <=> NADP + 10-methyl-3-hydroxy-dodecanoyl-ACP  (cytosol)
   Genes: HMPREF0389_RS06825 and fabG and ymfI

121. 10-methyl-3-hydroxy-dodecanoyl-ACP hydro-lyase, EC 4.2.1.0
   10-methyl-3-hydroxy-dodecanoyl-ACP => H2O + 10-methyl-trans-dodec-2-enoyl-ACP  (cytosol)

122. 10-methyl-trans-dodec-2-enoyl-ACP:NADP+ oxidoreductase (A-specific), EC 1.3.1.0
   NADPH + H+ + 10-methyl-trans-dodec-2-enoyl-ACP => NADP + 10-methyl-dodecanoyl-ACP  (cytosol)

123. 10-methyl-dodecanoyl-ACP:malonyl-[acyl-carrier-protein] C-acyltransferase (decarboxylating), EC 2.3.1.0
   Malonyl-acyl-carrierprotein- + 10-methyl-dodecanoyl-ACP => CO2 + ACP + 12-methyl-3-oxo-tetra-decanoyl-ACP  (cytosol)
   Genes: HMPREF0389_RS06980 and fabF

124. 12-methyl-3-oxo-tetra-decanoyl-ACP:NADP+ oxidoreductase, EC 1.1.1.0
   NADPH + H+ + 12-methyl-3-oxo-tetra-decanoyl-ACP <=> NADP + 12-methyl-3-hydroxy-tetra-decanoyl-ACP  (cytosol)
   Genes: HMPREF0389_RS06825 and fabG and ymfI

125. 12-methyl-3-hydroxy-tetra-decanoyl-ACP hydro-lyase, EC 4.2.1.0
   12-methyl-3-hydroxy-tetra-decanoyl-ACP => H2O + 12-methyl-trans-tetra-dec-2-enoyl-ACP  (cytosol)

126. 12-methyl-trans-tetra-dec-2-enoyl-ACP:NADP+ oxidoreductase (A-specific), EC 1.3.1.0
   NADPH + H+ + 12-methyl-trans-tetra-dec-2-enoyl-ACP => NADP + 12-methyl-tetra-decanoyl-ACP  (cytosol)

127. 12-methyl-tetra-decanoyl-ACP:malonyl-[acyl-carrier-protein] C-acyltransferase (decarboxylating), EC 2.3.1.0
   Malonyl-acyl-carrierprotein- + 12-methyl-tetra-decanoyl-ACP => CO2 + ACP + 14-methyl-3-oxo-hexa-decanoyl-ACP  (cytosol)
   Genes: fabF and HMPREF0389_RS06980

128. 14-methyl-3-oxo-hexa-decanoyl-ACP:NADP+ oxidoreductase, EC 1.1.1.0
   NADPH + H+ + 14-methyl-3-oxo-hexa-decanoyl-ACP <=> NADP + 14-methyl-3-hydroxy-hexa-decanoyl-ACP  (cytosol)
   Genes: HMPREF0389_RS06825 and fabG and ymfI

129. 14-methyl-3-hydroxy-hexa-decanoyl-ACP hydro-lyase, EC 4.2.1.0
   14-methyl-3-hydroxy-hexa-decanoyl-ACP => H2O + 14-methyl-trans-hexa-dec-2-enoyl-ACP  (cytosol)

130. 14-methyl-trans-hexa-dec-2-enoyl-ACP:NADP+ oxidoreductase (A-specific), EC 1.3.1.0
   NADPH + H+ + 14-methyl-trans-hexa-dec-2-enoyl-ACP => NADP + 14-methyl-hexa-decanoyl-ACP  (cytosol)

131. DNA replication
   => DNA replication  (cytosol)
   Genes: HMPREF0389_RS02405 and dnaX and dnaN and HMPREF0389_RS01150 and HMPREF0389_RS00895 and HMPREF0389_RS01370 and dnaG and priA and smc and HMPREF0389_RS01155 and gyrB and HMPREF0389_RS07110 and HMPREF0389_RS02610 and scpB and HMPREF0389_RS08445 and holA and HMPREF0389_RS01235 and ligA and gyrA and topA and dnaA

132. rxn12008, EC 2.5.1.-
   Isopentenyldiphosphate + all-trans-Heptaprenyl diphosphate => PPi + H+ + Farnesylfarnesylgeraniol  (cytosol)
   Genes: HMPREF0389_RS01070

133. aminopeptidase, EC 3.4.13.18
   H2O + gly-asp-L <=> Glycine + L-Aspartate  (cytosol)
   Genes: map or HMPREF0389_RS04875 or HMPREF0389_RS03930 or (HMPREF0389_RS06180 and HMPREF0389_RS02550)

134. Gly-Phe aminopeptidase, EC 3.4.11.2
   H2O + Gly-Phe <=> Glycine + L-Phenylalanine  (cytosol)
   Genes: map or HMPREF0389_RS04875 or HMPREF0389_RS03930 or (HMPREF0389_RS06180 and HMPREF0389_RS02550)

135. aminopeptidase, EC 3.4.13.18
   H2O + L-alanylglycine <=> Glycine + L-Alanine  (cytosol)
   Genes: map or HMPREF0389_RS04875 or HMPREF0389_RS03930 or (HMPREF0389_RS06180 and HMPREF0389_RS02550)

136. Gly-Try aminopeptidase, EC 3.4.11.2
   H2O + Gly-Tyr <=> Glycine + L-Tyrosine  (cytosol)
   Genes: map or HMPREF0389_RS04875 or HMPREF0389_RS03930 or (HMPREF0389_RS06180 and HMPREF0389_RS02550)

137. aminopeptidase, EC 3.4.13.18
   H2O + Gly-Gln <=> Glycine + L-Glutamine  (cytosol)
   Genes: map or HMPREF0389_RS04875 or HMPREF0389_RS03930 or (HMPREF0389_RS06180 and HMPREF0389_RS02550)

138. Gly-Cys aminopeptidase, EC 3.4.11.2
   H2O + Gly-Cys <=> Glycine + L-Cysteine  (cytosol)
   Genes: map or HMPREF0389_RS04875 or HMPREF0389_RS03930 or (HMPREF0389_RS06180 and HMPREF0389_RS02550)

139. methionyl aminopeptidase
   H2O + gly-glu-L <=> L-Glutamate + Glycine  (cytosol)
   Genes: map or HMPREF0389_RS04875 or HMPREF0389_RS03930 or (HMPREF0389_RS06180 and HMPREF0389_RS02550)

140. 10-Formyltetrahydrofolate:L-glutamate ligase (ADP-forming), EC 6.3.2.12, 6.3.2.17
   ATP + L-Glutamate + 10-Formyltetrahydrofolate => ADP + Phosphate + H+ + 10-Formyl-THF-L-glutamate  (cytosol)
   Genes: HMPREF0389_RS02685 and HMPREF0389_RS01715

141. methionyl aminopeptidase
   H2O + ala-L-glu-L <=> L-Glutamate + L-Alanine  (cytosol)
   Genes: map or HMPREF0389_RS04875 or HMPREF0389_RS03930 or (HMPREF0389_RS06180 and HMPREF0389_RS02550)

142. 4-Hydroxy-L-glutamate:2-oxoglutarate aminotransferase, EC 2.6.1.23
   2-Oxoglutarate + 4-Hydroxy-L-glutamate <=> L-Glutamate + 4-Hydroxy-2-oxoglutarate  (cytosol)
   Genes: HMPREF0389_RS00695 and HMPREF0389_RS07070 and HMPREF0389_RS04470

143. methionyl aminopeptidase
   H2O + ala-L-Thr-L <=> L-Alanine + L-Threonine  (cytosol)
   Genes: map or HMPREF0389_RS04875 or HMPREF0389_RS03930 or (HMPREF0389_RS06180 and HMPREF0389_RS02550)

144. aminopeptidase, EC 3.4.13.18
   H2O + Ala-Gln <=> L-Alanine + L-Glutamine  (cytosol)
   Genes: map or HMPREF0389_RS04875 or HMPREF0389_RS03930 or (HMPREF0389_RS06180 and HMPREF0389_RS02550)

145. aminopeptidase, EC 3.4.13.18
   H2O + ala-L-asp-L <=> L-Alanine + L-Aspartate  (cytosol)
   Genes: map or HMPREF0389_RS04875 or HMPREF0389_RS03930 or (HMPREF0389_RS06180 and HMPREF0389_RS02550)

146. aminopeptidase, EC 3.4.13.18
   H2O + Ala-His <=> L-Alanine + L-Histidine  (cytosol)
   Genes: map or HMPREF0389_RS04875 or HMPREF0389_RS03930 or (HMPREF0389_RS06180 and HMPREF0389_RS02550)

147. methionyl aminopeptidase
   H2O + H+ + met-L-ala-L <=> L-Alanine + L-Methionine  (cytosol)
   Genes: map or HMPREF0389_RS04875 or HMPREF0389_RS03930 or (HMPREF0389_RS06180 and HMPREF0389_RS02550)

148. aminopeptidase, EC 3.4.13.18
   H2O + Gly-Met <=> Glycine + L-Methionine  (cytosol)
   Genes: map or HMPREF0389_RS04875 or HMPREF0389_RS03930 or (HMPREF0389_RS06180 and HMPREF0389_RS02550)

149. Gly-Leu aminopeptidase, EC 3.4.11.2
   H2O + Gly-Leu <=> Glycine + L-Leucine  (cytosol)
   Genes: map or HMPREF0389_RS04875 or HMPREF0389_RS03930 or (HMPREF0389_RS06180 and HMPREF0389_RS02550)

150. methionyl aminopeptidase
   H2O + gly-asn-L <=> Glycine + L-Asparagine  (cytosol)
   Genes: map or HMPREF0389_RS04875 or HMPREF0389_RS03930 or (HMPREF0389_RS06180 and HMPREF0389_RS02550)

151. para-aminobenzoate synthetase component II
   L-Glutamine + Chorismate => Pyruvate + L-Glutamate + H+ + ABEE  (cytosol)

152. pyruvate ferredoxin oxidoreductase, EC 1.2.7.1
   CO2 + Acetyl-CoA + H+ + Reducedferredoxin <=> CoA + Pyruvate + Oxidizedferredoxin  (cytosol)
   Genes: nifJ

153. 4-methyl-pentanoyl-ACP:malonyl-[acyl-carrier-protein] C-acyltransferase (decarboxylating), EC 2.3.1.0
   Malonyl-acyl-carrierprotein- + 4-methyl-pentanoyl-ACP => CO2 + ACP + 6-methyl-3-oxo-heptanoyl-ACP  (cytosol)
   Genes: fabF and HMPREF0389_RS06980

154. 6-methyl-3-oxo-heptanoyl-ACP:NADP+ oxidoreductase, EC 1.1.1.0
   NADPH + H+ + 6-methyl-3-oxo-heptanoyl-ACP <=> NADP + 6-methyl-3-hydroxy-heptanoyl-ACP  (cytosol)
   Genes: HMPREF0389_RS06825 and fabG and ymfI

155. NAD kinase (dTTP), EC 2.7.1.23
   NAD + TTP <=> NADP + H+ + dTDP  (cytosol)
   Genes: HMPREF0389_RS03015

156. palmitoyl-lipoteichoic acid synthesis (n=24), linked, N-acetylglucosamine substituted, EC 2.7.8.-
   24 UDP-N-acetylglucosamine + Palmitoyllipoteichoic acid (n=24), linked, unsubstituted <=> 24 UDP + Palmitoyllipoteichoic acid (n=24), linked, N-acetyl-D-glucosamine  (cytosol)
   Genes: HMPREF0389_RS07210

157. methionyl aminopeptidase
   H2O + gly-pro-L => Glycine + L-Proline  (cytosol)
   Genes: map or HMPREF0389_RS04875 or HMPREF0389_RS03930 or (HMPREF0389_RS06180 and HMPREF0389_RS02550)

158. (S)-2-methylbutanoyl-CoA:oxygen 2,3-oxidoreductase, EC 1.3.99.2
   O2 + 2 2-Methylbutyryl-CoA <=> 2 H2O + 2 Tiglyl-CoA  (cytosol)
   Genes: HMPREF0389_RS06030

159. 6-methyl-heptanoyl-ACP:malonyl-[acyl-carrier-protein] C-acyltransferase (decarboxylating), EC 2.3.1.0
   Malonyl-acyl-carrierprotein- + 6-methyl-heptanoyl-ACP => CO2 + ACP + 8-methyl-3-oxo-nonanoyl-ACP  (cytosol)
   Genes: fabF and HMPREF0389_RS06980

160. 8-methyl-3-oxo-nonanoyl-ACP:NADP+ oxidoreductase, EC 1.1.1.0
   NADPH + H+ + 8-methyl-3-oxo-nonanoyl-ACP <=> NADP + 8-methyl-3-hydroxy-nonanoyl-ACP  (cytosol)
   Genes: HMPREF0389_RS06825 and fabG and ymfI

161. anteisopentadecanoyl-lipoteichoic acid synthesis (n=24), linked, N-acetylglucosamine substituted, EC 2.7.8.-
   24 UDP-N-acetylglucosamine + Anteisopentadecanoyllipoteichoic acid (n=24), linked, unsubstituted <=> 24 UDP + Anteisopentadecanoyllipoteichoic acid (n=24), linked, N-acetyl-D-glucosamine  (cytosol)
   Genes: HMPREF0389_RS07210

162. NCAIR synthetase and NCAIR mutase
   ATP + H2CO3 + AIR => ADP + Phosphate + H+ + 5'-Phosphoribosyl-4-carboxy-5-aminoimidazole  (cytosol)
   Genes: purE

163. Acetyl-CoA:carbon-dioxide ligase (ADP-forming), EC 6.4.1.2
   Acetyl-CoA + Carboxybiotin-carboxyl-carrier protein => Malonyl-CoA + Holo-[carboxylase]  (cytosol)
   Genes: HMPREF0389_RS06985 and accD and HMPREF0389_RS04325

164. guanylate kinase (GMP:dATP)
   H+ + dATP + GMP <=> GDP + dADP  (cytosol)
   Genes: gmk

165. RNA transcription
   => RNA transcription  (cytosol)
   Genes: rpoC and HMPREF0389_RS08670 and rpoB and rnpA and nusA and trmD and HMPREF0389_RS02815 and rpoD and rnc and HMPREF0389_RS06400 and HMPREF0389_RS08555

166. aldehyde dehydrogenase (aminoacetaldehyde, NAD)
   H2O + NAD + Aminoacetaldehyde => NADH + Glycine + 2 H+  (cytosol)
   Genes: HMPREF0389_RS07415

167. aminopeptidase, EC 3.4.13.18
   H2O + Ala-Leu => L-Alanine + L-Leucine  (cytosol)
   Genes: map or HMPREF0389_RS04875 or HMPREF0389_RS03930 or (HMPREF0389_RS06180 and HMPREF0389_RS02550)

168. Protein biosynthesis
   => Protein biosynthesis  (cytosol)
   Genes: rplT and rpsO and leuS and rplQ and rpsR and rpsT and rplA and rplP and rplL and rpsF and alaS and trpS and rplR and asnS and rpmC and HMPREF0389_RS03025 and hisS and thrS and rpsD and ileS and tyrS and rplD and aspS and gatC and rplO and pheT and rpsJ and rplU and rpsG and rpsB and rplS and rpsK and rpmG and rpsM and lysS and rpmD and rpmF and cysS and gatB and rplV and fmt and rpsH and tilS and rpsI and rpmB and rpsP and gltX and rplW and pheS and rpsC and rpsS and rpmF and rpmA and rpmJ and rpsL and rplB and rplI and rplC and rplX and rpsU and gatA and argS and HMPREF0389_RS06475 and rplF and rplN and rpsE and rpsQ and serS and rpmH and rpmE and rplJ and metG and rplE and rpmI and rplM

169. 12-methyl-tridecanoyl-ACP:malonyl-[acyl-carrier-protein] C-acyltransferase (decarboxylating), EC 2.3.1.0
   Malonyl-acyl-carrierprotein- + 12-methyl-tridecanoyl-ACP => CO2 + ACP + 14-methyl-3-oxo-pentadecanoyl-ACP  (cytosol)
   Genes: fabF and HMPREF0389_RS06980

170. 14-methyl-3-oxo-pentadecanoyl-ACP:NADP+ oxidoreductase, EC 1.1.1.0
   NADPH + H+ + 14-methyl-3-oxo-pentadecanoyl-ACP <=> NADP + 14-methyl-3-hydroxy-pentadecanoyl-ACP  (cytosol)
   Genes: HMPREF0389_RS06825 and fabG and ymfI

171. NADH:hydrogen-peroxide oxidoreductase, EC 1.11.1.1
   NADH + H2O2 + H+ => 2 H2O + NAD  (cytosol)
   Genes: nox

172. 3-Oxooctodecanoyl-ACP:malonyl-[acyl-carrier-protein] C-acyltransferase (decarboxylating), EC 2.3.1.0
   hexadecanoyl-acp + Malonyl-acyl-carrierprotein- => CO2 + ACP + 3-Oxooctodecanoyl-ACP  (cytosol)
   Genes: fabF and HMPREF0389_RS06980

173. 3-Hydroxyoctodecanoyl-ACP:NADP+ oxidoreductase, EC 1.1.1.0
   NADPH + H+ + 3-Oxooctodecanoyl-ACP <=> NADP + 3-Hydroxyoctodecanoyl-ACP  (cytosol)
   Genes: HMPREF0389_RS06825 and fabG and ymfI

174. isopentadecanoyl-lipoteichoic acid synthesis (n=24), linked, N-acetylglucosamine substituted, EC 2.7.8.-
   24 UDP-N-acetylglucosamine + Isopentadecanoyllipoteichoic acid (n=24), linked, unsubstituted <=> 24 UDP + Isopentadecanoyllipoteichoic acid (n=24), linked, N-acetyl-D-glucosamine  (cytosol)
   Genes: HMPREF0389_RS07210

175. rxn04132
   H2O + 5-Hydroxyisourate => CO2 + H+ + (R)-Allantoin  (cytosol)

176. peptide-methionine:thioredoxin-disulfide S-oxidoreductase, EC 1.8.4.12
   H2O + trdox + Peptide-L-methionine <=> trdrd + Peptide-L-methionine (R)-S-oxide  (cytosol)
   Genes: msrB and msrAB

177. glycerol-3-phosphate: acyl-coa acyltransferase (16:0), EC 2.3.1.15
   H+ + Glycerol-3-phosphate + Palmitoyl-CoA => CoA + 1-hexadecanoyl-sn-glycerol 3-phosphate  (cytosol)
   Genes: plsX and plsY

178. palmitoyl-1-acylglycerol-3-phosphate O-acyltransferase, EC 2.3.1.51
   Palmitoyl-CoA + 1-hexadecanoyl-sn-glycerol 3-phosphate => CoA + 1,2-dihexadecanoyl-sn-glycerol 3-phosphate  (cytosol)
   Genes: HMPREF0389_RS06085

179. Dihydrolipoamide:NAD+ oxidoreductase, EC 1.8.1.4
   NAD + Dihydrolipoamide <=> NADH + H+ + Lipoamide  (cytosol)
   Genes: HMPREF0389_RS05310

180. isohexadecanoyl-lipoteichoic acid synthesis (n=24), linked, N-acetylglucosamine substituted, EC 2.7.8.-
   24 UDP-N-acetylglucosamine + Isohexadecanoyllipoteichoic acid (n=24), linked, unsubstituted <=> 24 UDP + Isohexadecanoyllipoteichoic acid (n=24), linked, N-acetyl-D-glucosamine  (cytosol)
   Genes: HMPREF0389_RS07210

181. rxn04133
   H2O + 5-Hydroxyisourate => CO2 + H+ + Allantoin  (cytosol)

182. Nomega,Nomega'-dimethyl-L-arginine dimethylamidohydrolase, EC 3.5.3.18
   H2O + NG,NG-Dimethyl-L-arginine => Citrulline + (CH3)2NH  (cytosol)
   Genes: HMPREF0389_RS04900 and HMPREF0389_RS04895

183. Acetamide amidohydrolase, EC 3.5.1.4
   H2O + Acetamide => NH3 + Acetate  (cytosol)
   Genes: HMPREF0389_RS02650

184. phenyl acetate acetylhydrolase, EC 3.1.1.2
   Acetate + H+ + Phenol => H2O + PACT  (cytosol)

185. 8-methyl-nonanoyl-ACP:malonyl-[acyl-carrier-protein] C-acyltransferase (decarboxylating), EC 2.3.1.0
   Malonyl-acyl-carrierprotein- + 8-methyl-nonanoyl-ACP => CO2 + ACP + 10-methyl-3-oxo-undecanoyl-ACP  (cytosol)
   Genes: HMPREF0389_RS06980 and fabF

186. 10-methyl-3-oxo-undecanoyl-ACP:NADP+ oxidoreductase, EC 1.1.1.0
   NADPH + H+ + 10-methyl-3-oxo-undecanoyl-ACP <=> NADP + 10-methyl-3-hydroxy-undecanoyl-ACP  (cytosol)
   Genes: HMPREF0389_RS06825 and fabG and ymfI

187. myristoyl-lipoteichoic acid synthesis (n=24), linked, N-acetylglucosamine substituted, EC 2.7.8.-
   24 UDP-N-acetylglucosamine + Myristoyllipoteichoic acid (n=24), linked, unsubstituted <=> 24 UDP + Myristoyllipoteichoic acid (n=24), linked, N-acetyl-D-glucosamine  (cytosol)
   Genes: HMPREF0389_RS07210

188. 2-Methylpropanoyl-CoA:oxygen 2,3-oxidoreductase, EC 1.3.99.2
   O2 + 2 Isobutyryl-CoA => 2 H2O + 2 Methacrylyl-CoA  (cytosol)
   Genes: HMPREF0389_RS06030

189. isotetradecanoyl-lipoteichoic acid synthesis (n=24), linked, N-acetylglucosamine substituted, EC 2.7.8.-
   24 UDP-N-acetylglucosamine + Isotetradecanoyllipoteichoic acid (n=24), linked, unsubstituted <=> 24 UDP + Isotetradecanoyllipoteichoic acid (n=24), linked, N-acetyl-D-glucosamine  (cytosol)
   Genes: HMPREF0389_RS07210

190. 10-methyl-undecanoyl-ACP:malonyl-[acyl-carrier-protein] C-acyltransferase (decarboxylating), EC 2.3.1.0
   Malonyl-acyl-carrierprotein- + 10-methyl-undecanoyl-ACP => CO2 + ACP + 12-methyl-3-oxo-tridecanoyl-ACP  (cytosol)
   Genes: HMPREF0389_RS06980 and fabF

191. 12-methyl-3-oxo-tridecanoyl-ACP:NADP+ oxidoreductase, EC 1.1.1.0
   NADPH + H+ + 12-methyl-3-oxo-tridecanoyl-ACP <=> NADP + 12-methyl-3-hydroxy-tridecanoyl-ACP  (cytosol)
   Genes: HMPREF0389_RS06825 and fabG and ymfI

192. D-glucose-6-phosphate aldose-ketose-isomerase, EC 5.3.1.9
   D-glucose-6-phosphate => D-fructose-6-phosphate  (cytosol)

193. 4-hydroxy-benzyl-alcohol dehydrogenase
   NAD + 4-Hydroxy-benzylalcohol => NADH + H+ + p-Hydroxybenzaldehyde  (cytosol)

194. rxn12060
   2 S-Adenosyl-homocysteine + 2 H+ + Theophylline => 2 S-Adenosyl-L-methionine + XAN  (cytosol)

195. Spermidine synthase
   S-Adenosyl-L-methionine + Putrescine => CO2 + 5-Methylthioadenosine + Spermidine  (cytosol)

196. S-Adenosyl-L-methionine hydrolase, EC 3.3.1.2
   H+ + 5-Methylthioadenosine + L-Homoserine => H2O + S-Adenosyl-L-methionine  (cytosol)

197. 2-octaprenyl-6-methoxyphenol hydroxylase
   O2 + 2-Octaprenyl-6-methoxyphenol => H2O + 2-Octaprenyl-6-methoxy-1,4-benzoquinone  (cytosol)

198. 2-octaprenylphenol hydroxylase
   O2 + 2 2-Octaprenylphenol => 2 2-Octaprenyl-6-hydroxyphenol  (cytosol)

199. CDP-glycerol:poly(glycerophosphate) glycerophosphotransferase, EC 2.7.8.12
   45 CDPglycerol + N-Acetyl-beta-D-mannosaminyl-1,4-N-acetyl-D- glucosaminyldiphosphoundecaprenol => 45 CMP + 45 H+ + Prenol-45n teichoic acid  (cytosol)

200. Poly(glycerol-phosphate) alpha-glucosyltransferase, EC 2.4.1.52
   45 UDP-glucose + Prenol-45n teichoic acid => 45 UDP + Prenol-45n teichoic acid-glucose substituted  (cytosol)

201. D-alanine-poly(phosphoribitol) ligase, EC 6.1.1.13
   45 ATP + 45 D-Alanine + Prenol-45n teichoic acid => 45 PPi + 45 AMP + 90 H+ + Prenol-45n teichoic acid-alanine substituted  (cytosol)

202. TECA4S
   H2O + 30 UDP-glucose + 30 UDP-N-acetyl-D-galactosamine => 30 UDP + 30 H+ + 30 UMP + tcam  (cytosol)

203. 5-methyltetrahydrofolate:ferredoxin oxidoreductase, EC 1.5.7.1
   2 H+ + 5-10-Methylenetetrahydrofolate + Reducedferredoxin => 5-Methyltetrahydrofolate + Oxidizedferredoxin  (cytosol)

204. stearoyl-UDP-glucosyltransferase (monoglucosyl)
   UDP-glucose + 1,2-Diacyl-sn-glycerol dioctadecanoyl => UDP + Monoglucosyl-1,2 distearoylglycerol  (cytosol)

205. stearoyl-UDP-glucosyltransferase (diglucosyl)
   UDP-glucose + Monoglucosyl-1,2 distearoylglycerol => UDP + Diglucosyl-1,2 distearoylglycerol  (cytosol)

206. stearoyl-lipoteichoic acid synthesis (n=24), linked, unsubstituted, EC 2.7.8.12
   24 CDPglycerol + Diglucosyl-1,2 distearoylglycerol => 24 CMP + 24 H+ + Stearoyllipoteichoic acid (n=24), linked, unsubstituted  (cytosol)

207. stearoyl-lipoteichoic acid synthesis (n=24), linked, N-acetylglucosamine substituted, EC 2.7.8.-
   24 UDP-N-acetylglucosamine + Stearoyllipoteichoic acid (n=24), linked, unsubstituted <=> 24 UDP + Stearoyllipoteichoic acid (n=24), linked, N-acetyl-D-glucosamine  (cytosol)
   Genes: HMPREF0389_RS07210

208. stearoyl-lipoteichoic acid synthesis (n=24), linked, glucose substituted, EC 2.4.1.52
   24 UDP-glucose + Stearoyllipoteichoic acid (n=24), linked, unsubstituted => 24 UDP + Stearoyllipoteichoic acid (n=24), linked, glucose substituted  (cytosol)

209. stearoyl-lipoteichoic acid synthesis (n=24), unlinked, D-alanine substituted
   24 ATP + 24 D-Alanine + Stearoyllipoteichoic acid (n=24), linked, unsubstituted => 24 PPi + 24 AMP + 48 H+ + Stearoyllipoteichoic acid (n=24), linked, D-alanine substituted  (cytosol)

210. 4-amino-5-hydroxymethyl-2-methylpyrimidine synthetase
   H2O + AIR => 0.5 O2 + Phosphate + H+ + Glycolaldehyde + Toxopyrimidine  (cytosol)